One subsystem of iSFxv_1172 (pascalaldo/bigg_models_data), a genome-scale metabolic model of an organism or community that the file does not name: 9 reactions and 12 genes.

1. alanine racemase, EC 5.1.1.1
   L-Alanine <-> D-Alanine  (cytosol)
   Genes: SFxv_1353 or SFxv_4528

2. D-Amino acid dehydrogenase, EC 1.4.99.1
   H2O + FAD + D-Alanine -> Pyruvate + FADH2 + Ammonium  (cytosol)
   Genes: SFxv_1352

3. L-alanine transaminase, EC 2.6.1.2
   2-Oxoglutarate + L-Alanine <-> Pyruvate + L-Glutamate  (cytosol)
   Genes: SFxv_2611 or SFxv_2692

4. aspartate transaminase, EC 2.6.1.1
   L-Aspartate + 2-Oxoglutarate <-> Oxaloacetate + L-Glutamate  (cytosol)
   Genes: SFxv_1000

5. L-asparaginase, EC 3.5.1.1, 3.5.1.38, 3.5.5.4
   L-Asparagine + H2O -> Ammonium + L-Aspartate  (periplasm)
   Genes: SFxv_3233

6. L-asparaginase, EC 3.5.1.1, 3.5.1.38, 3.5.5.4
   H2O + L-Asparagine -> L-Aspartate + Ammonium  (cytosol)
   Genes: SFxv_1642 or SFxv_0848

7. asparagine synthase (glutamine-hydrolysing), EC 6.3.5.4
   H2O + L-Glutamine + L-Aspartate + ATP -> H+ + L-Glutamate + L-Asparagine + Diphosphate + AMP  (cytosol)
   Genes: SFxv_0684

8. asparagine synthetase, EC 6.3.1.1, 6.3.5.4
   Ammonium + L-Aspartate + ATP -> H+ + Diphosphate + L-Asparagine + AMP  (cytosol)
   Genes: SFxv_4167

9. L-aspartase, EC 4.3.1.1
   L-Aspartate -> Fumarate + Ammonium  (cytosol)
   Genes: SFxv_4682

Genes: SFxv_1353, SFxv_4528, SFxv_2611, SFxv_2692, SFxv_1642, SFxv_0848, SFxv_3233, SFxv_0684, SFxv_4167, SFxv_4682, SFxv_1000, SFxv_1352

Subsystem: Alanine and Aspartate Metabolism